myb71 (jotech/gapseq): L-arginine biosynthesis IV (archaebacteria)
Organism: an organism or community that the file does not name
5 reactions and 6 genes.

- H2O + 2 ATP + L-Glutamine + H2CO3 => Phosphate + 2 H+ + 2 ADP + L-Glutamate + Carbamoylphosphate in the cytosol. hydrogen-carbonate:L-glutamine amido-ligase (ADP-forming, carbamate-phosphorylating) (EC 6.3.5.5), encoded by MYb71_1_1805 and MYb71_1_1810.
- Carbamoylphosphate + Ornithine => Phosphate + H+ + Citrulline in the cytosol. Carbamoyl-phosphate:L-ornithine carbamoyltransferase (EC 2.1.3.3), encoded by MYb71_1_330.
- ATP + L-Aspartate + Citrulline => PPi + 2 H+ + AMP + L-Argininosuccinate in the cytosol. L-Citrulline:L-aspartate ligase (AMP-forming) (EC 6.3.4.5), encoded by MYb71_1_83.
- L-Argininosuccinate <=> Fumarate + L-Arginine in the cytosol. 2-(Nomega-L-arginino)succinate arginine-lyase (fumarate-forming) (EC 4.3.2.1), encoded by MYb71_1_2430 or MYb71_1_902.
- NH3 + 2 ATP + H2CO3 => Phosphate + 2 H+ + 2 ADP + Carbamoylphosphate in the cytosol. rxn07456 (EC 6.3.5.5), encoded by MYb71_1_1805 and MYb71_1_1810.